AGORA 1.03 Ruminococcus sp. 5_1_39BFAA: Arginine and proline metabolism
Organism: Ruminococcus sp. 5_1_39BFAA
17 reactions and 32 genes.

- N(2)-acetyl-L-ornithine + 2-Oxoglutarate <-> 2-acetamido-5-oxopentanoate + L-glutamate(1-) in the cytosol. acetylornithine transaminase (EC 2.6.1.11), encoded by 457412.4.peg.2127 or 457412.4.peg.2517.
- ATP + L-glutamate(1-) -> ADP + L-Glutamate 5-phosphate in the cytosol. glutamate 5-kinase (EC 2.7.2.11), encoded by 457412.4.peg.42.
- L-Glutamate 5-phosphate + H+ + NADPH <-> L-Glutamate 5-semialdehyde + NADP+ + phosphate in the cytosol. Glutamate-5-semialdehyde dehydrogenase, reversible, encoded by 457412.4.peg.39.
- N(2)-acetyl-L-ornithine + L-glutamate(1-) <-> N-acetyl-L-glutamate(2-) + Ornithine in the cytosol. ornithine transacetylase (EC 2.3.1.35), encoded by 457412.4.peg.2032 or 457412.4.peg.2129 or 457412.4.peg.65.
- N-acetyl-L-glutamate(2-) + ATP -> N-acetyl-L-gamma-glutamyl phosphate(3-) + ADP in the cytosol. acetylglutamate kinase (EC 2.7.2.8), encoded by 457412.4.peg.2128.
- Allophanate + H2O + 3 H+ -> 2 CO2 + 2 Ammonium in the cytosol. allophanate hydrolase (EC 3.5.1.54), encoded by 457412.4.peg.3006 and 457412.4.peg.3007.
- L-argininium(1+) + H+ -> agmatinium(2+) + CO2 in the cytosol. arginine decarboxylase (EC 4.1.1.19), encoded by 457412.4.peg.3247 and 457412.4.peg.3347.
- agmatinium(2+) + H2O -> N-Carbamoylputrescine + Ammonium in the cytosol. Agmantine deiminase, encoded by 457412.4.peg.3351.
- H2O + 2 H+ + N-Carbamoylputrescine -> CO2 + Ammonium + Putrescine in the cytosol. N-Carbamoylputrescine amidase, encoded by 457412.4.peg.3353.
- ATP + CO2 + Ammonium -> ADP + Carbamoyl phosphate + 2 H+ in the cytosol. Carbamate kinase, encoded by 457412.4.peg.2318 or 457412.4.peg.68.
- N(2)-acetyl-L-ornithine + Carbamoyl phosphate -> N-Acetyl-L-citrulline + phosphate in the cytosol. N-acetylornithine carbamoyltransferase, encoded by 457412.4.peg.3125 or 457412.4.peg.67.
- 2-Oxoglutarate + erythro-4-hydroxy-L-glutamate(1-) -> 4-hydroxy-2-oxoglutarate(2-) + L-glutamate(1-) in the cytosol. L-Erythro-4-Hydroxyglutamate:2-Oxoglutarate Aminotransferase (EC 2.6.1.23), encoded by 457412.4.peg.2150 or 457412.4.peg.3433 or 457412.4.peg.392.
- 4-hydroxy-2-oxoglutarate(2-) <-> glyoxylate + pyruvate in the cytosol. 2-dehydro-3-deoxy-phosphogluconate aldolase (EC 4.1.3.16, 4.1.3.42), encoded by 457412.4.peg.1584 or 457412.4.peg.1776.
- 5-Methylthioadenosine + H2O -> 5-Methylthio-D-ribose + Adenine in the cytosol. methylthioadenosine nucleosidase (EC 3.2.2.16, 3.2.2.9), encoded by 457412.4.peg.2612.
- NADP+ + L-proline <-> 1-Pyrroline-5-carboxylate + 2 H+ + NADPH in the cytosol. L-ProlineNADP+ 5-oxidoreductase, encoded by 457412.4.peg.1997.
- NAD+ + L-proline -> 1-Pyrroline-5-carboxylate + 2 H+ + NADH in the cytosol. L-ProlineNAD+ 5-Oxidoreductase (EC 1.5.1.2, 1.5.99.8), encoded by 457412.4.peg.1997.
- H2O + 2 H+ + Urea -> CO2 + 2 Ammonium in the cytosol. urease (EC 3.5.1.5), encoded by 457412.4.peg.1480 and 457412.4.peg.1481 and 457412.4.peg.1482 and 457412.4.peg.1483 and 457412.4.peg.1485 and 457412.4.peg.1486 and 457412.4.peg.1487.

Genes: 457412.4.peg.2128, 457412.4.peg.3125, 457412.4.peg.67, 457412.4.peg.2127, 457412.4.peg.2517, 457412.4.peg.3351, 457412.4.peg.3006, 457412.4.peg.3007, 457412.4.peg.3247, 457412.4.peg.3347, 457412.4.peg.2318, 457412.4.peg.68, 457412.4.peg.1584, 457412.4.peg.1776, 457412.4.peg.2150, 457412.4.peg.3433, 457412.4.peg.392, 457412.4.peg.39, 457412.4.peg.42, 457412.4.peg.2612, 457412.4.peg.3353, 457412.4.peg.2032, 457412.4.peg.2129, 457412.4.peg.65, 457412.4.peg.1997, 457412.4.peg.1480, 457412.4.peg.1481, 457412.4.peg.1482, 457412.4.peg.1483, 457412.4.peg.1485, 457412.4.peg.1486, 457412.4.peg.1487